Fatty acid synthesis in Homo sapiens (part 2 of 5)
Subsystem of Male whole body metabolic reconstruction, Harvetta. (Digital-Metabolic-Twin-Centre/gpuGEM), a genome-scale metabolic model of Homo sapiens. It holds 839 reactions and 43 genes.

175. Fatty-Acyl Coenzyme A Synthase (N-C12:0CoA), EC 2.3.1.86
   3 Hydrogen Ion + 2 NADPH + Malonyl-CoA + Decanoyl-CoA (n-C10:0CoA) → H2O + 2 NADP + CO2 + CoA + Lauroyl-CoA  (cytosol)
   Genes: (FASN) or (FASN and ELOVL6) and (ELOVL5) and (ELOVL2)
   MetaNetX MNXR99389

176. Fatty-Acyl Coenzyme A Synthase (N-C14:0CoA), EC 2.3.1.86
   3 Hydrogen Ion + 2 NADPH + Malonyl-CoA + Lauroyl-CoA → H2O + 2 NADP + CO2 + CoA + Tetradecanoyl-CoA  (cytosol)
   Genes: (FASN) or (FASN and ELOVL6) and (ELOVL5) and (ELOVL2)
   MetaNetX MNXR99393

177. Fatty-Acyl Coenzyme A Synthase (N-C16:0CoA), EC 2.3.1.86
   3 Hydrogen Ion + 2 NADPH + Tetradecanoyl-CoA + Malonyl-CoA → H2O + 2 NADP + CO2 + CoA + Palmityl-CoA  (cytosol)
   Genes: (FASN) or (FASN and ELOVL6) and (ELOVL5) and (ELOVL2)
   MetaNetX MNXR99399

178. Fatty-Acyl Coenzyme A Synthase (N-C18:0CoA), EC 2.3.1.86
   3 Hydrogen Ion + 2 NADPH + Palmityl-CoA + Malonyl-CoA → H2O + 2 NADP + CO2 + CoA + Stearoyl-CoA  (cytosol)
   Genes: (FASN) or (FASN and ELOVL6) and (ELOVL5) and (ELOVL2)
   MetaNetX MNXR99405

179. RE0565C, EC 2.3.1.199
   Hydrogen Ion + Stearoyl-CoA + Malonyl-CoA → CO2 + CoA + 3-Oxoeicosanoyl Coenzyme A  (cytosol)
   Genes: ELOVL4 or ELOVL6 or ELOVL5 or ELOVL2
   MetaNetX MNXR103450

180. RE0566C
   Hydrogen Ion + NADPH + 3-Oxoeicosanoyl Coenzyme A ⇌ NADP + 3-Hydroxyeicosanoyl Coenzyme A  (cytosol)
   MetaNetX MNXR103451

181. RE0567C
   3-Hydroxyeicosanoyl Coenzyme A ⇌ H2O + (2E)-Eicosenoyl Coenzyme A  (cytosol)
   MetaNetX MNXR103452

182. RE0568C
   Hydrogen Ion + NADPH + (2E)-Eicosenoyl Coenzyme A ⇌ NADP + Eicosanoyl-CoA  (cytosol)
   Genes: RPL14
   MetaNetX MNXR103453

183. Palmitoyl Coenzyme A Hydrolase
   H2O + Eicosanoyl-CoA ⇌ Hydrogen Ion + CoA + Arachidic acid  (cytosol)
   Genes: ACOT6 or ACOT1 or BAAT
   MetaNetX MNXR103462

184. "Fatty Acyl Coenzyme A Synthase (N-C8:0CoA), Lumped Reaction", EC 2.3.1.86
   9 Hydrogen Ion + 6 NADPH + Acetyl-CoA + 3 Malonyl-CoA → 3 H2O + 6 NADP + 3 CO2 + 3 CoA + Octanoyl-CoA  (cytosol)
   Genes: FASN
   MetaNetX MNXR99415

185. "B-Ketoacyl Synthetase (Palmitate, N-C16:0)", EC 2.3.1.41, 2.3.1.85
   20 Hydrogen Ion + 14 NADPH + Acetyl-CoA + 7 Malonyl-CoA → 6 H2O + 14 NADP + 7 CO2 + 8 CoA + Palmitic acid  (cytosol)
   Genes: (FASN) or (FASN and ELOVL6) and (ELOVL5) and (ELOVL2)
   MetaNetX MNXR100924

186. Palmitoyl Coenzyme A Hydrolase, EC 3.1.2.2
   H2O + Tetracosanoyl-CoA ⇌ Hydrogen Ion + CoA + Tetracosanoic acid  (cytosol)
   Genes: ACOT6 or ACOT1 or BAAT

187. RE3238C
   H2O + 11Z-Eicosenoyl Coenzyme A ⇌ Hydrogen Ion + CoA + Eicosenoic acid  (cytosol)
   MetaNetX MNXR103844

188. RE3239C
   H2O + 13Z-docosenoyl-CoA ⇌ Hydrogen Ion + CoA + Erucic acid  (cytosol)
   MetaNetX MNXR103845

189. "Linoleoyl Coenzyme A, Ferrocytochrome B5:Oxygen Oxidoreductase (6, 7 Cis-Dehydrogenating)", EC 1.14.19.3
   Oxygen + Hydrogen Ion + NADPH + Linoleoyl-CoA → 2 H2O + NADP + Gamma-linolenoyl-CoA  (cytosol)
   Genes: FADS2 or FADS1 or FADS3
   KEGG R03814

190. HMR_2374, EC 2.3.1.85
   Hydrogen Ion + NADPH + 3-Oxo-Dihomo-Gama-Linolenoyl Coenzyme A → NADP + 3(S)-Hydroxy-Dihomo-Gama-Linolenoyl Coenzyme A  (cytosol)

191. HMR_2376, EC 2.3.1.85
   3(S)-Hydroxy-Dihomo-Gama-Linolenoyl Coenzyme A → H2O + "Trans-2-Cis,Cis,Cis-8,11,14-Eicosatetraenoyl Coenzyme A"  (cytosol)

192. HMR_2558, EC 1.3.1.93
   2 Hydrogen Ion + 15(S)-Hydroperoxy-Epe → 15S-Hydroperoxyeicosatetraenoate  (cytosol)

193. Prostaglandin-Endoperoxide Synthase, EC 1.14.99.1
   2 Oxygen + Hydrogen Ion + NADPH + Eicosapentaenoic acid → H2O + NADP + Prostaglandin H3  (cytosol)
   Genes: PTGS2 or PTGS1 or TBCB

194. Butyrate Coenzyme A Ligase, EC 6.2.1.2
   ATP + CoA + Caproate (6:0) → AMP + Pyrophosphate + Hexanoyl-CoA  (cytosol)
   Genes: ACSM3 or ACSM2B or ACSM1 or ACSM5 or ACSM2A or ACSM4

195. Fatty Acyl Coenzyme A Desaturase (N-C22:4CoA -> N-C22:5CoA)
   Hydrogen Ion + NADH + Oxygen + Adrenyl coenzyme A → NAD + 2 H2O + "Docosa-4,7,10,13,16-pentaenoyl CoA"  (compartment x)
   MetaNetX MNXR97252

196. Fatty Acyl Coenzyme A Desaturase (N-C22:5CoA -> N-C22:6CoA)
   Hydrogen Ion + NADH + Oxygen + Clupanodonyl CoA → NAD + 2 H2O + Cervonyl Coenzyme A  (compartment x)
   MetaNetX MNXR97253

197. Palmitoyl Coenzyme A Hydrolase
   H2O + Docosanoyl-CoA ⇌ Hydrogen Ion + CoA + Behenic acid  (cytosol)
   Genes: ACOT6 or ACOT1 or BAAT
   MetaNetX MNXR103463

198. Palmitoyl Coenzyme A Desaturase (N-C16:0CoA -> N-C16:1CoA)
   Oxygen + Hydrogen Ion + NADH + Palmityl-CoA → 2 H2O + NAD + Palmitoleyl CoA  (cytosol)
   Genes: SCD
   MetaNetX MNXR97239

199. RE3241C
   Hydrogen Ion + Palmitoleyl CoA + Malonyl-CoA → CO2 + CoA + 3-Oxo-Cis-9-Octadecenoyl Coenzyme A  (cytosol)
   Genes: ELOVL4 or ELOVL6 or ELOVL5 or ELOVL2
   MetaNetX MNXR103846

200. RE3242C
   Hydrogen Ion + NADPH + 3-Oxo-Cis-9-Octadecenoyl Coenzyme A ⇌ NADP + 3(S)-Hydroxy-Cis-9-Octadecenoyl Coenzyme A  (cytosol)
   MetaNetX MNXR103847

201. RE3243C
   3(S)-Hydroxy-Cis-9-Octadecenoyl Coenzyme A ⇌ H2O + "Trans,Cis-2,9-Octadecadienoyl Coenzyme A"  (cytosol)
   MetaNetX MNXR103848

202. RE3244C
   Hydrogen Ion + NADPH + "Trans,Cis-2,9-Octadecadienoyl Coenzyme A" ⇌ NADP + Oleoyl-CoA  (cytosol)
   MetaNetX MNXR103849

203. Fatty Acyl Coenzyme A Desaturase (N-C18:1CoA -> N-C18:2CoA)
   Oxygen + Hydrogen Ion + NADH + Oleoyl-CoA → 2 H2O + NAD + "(6Z,9Z)-Octadecadienoyl Coenzyme A"  (cytosol)
   Genes: FADS2
   MetaNetX MNXR97246

204. RE3224C
   Hydrogen Ion + Oleoyl-CoA + Malonyl-CoA → CO2 + CoA + 3-Oxo-11-Cis-Eicosenoyl Coenzyme A  (cytosol)
   Genes: ELOVL4 or ELOVL6 or ELOVL5 or ELOVL2
   MetaNetX MNXR103830

205. RE3227C
   Hydrogen Ion + NADPH + 3-Oxo-11-Cis-Eicosenoyl Coenzyme A ⇌ NADP + 3(S)-Hydroxy-11-Cis-Eicosenoyl Coenzyme A  (cytosol)
   MetaNetX MNXR103833

206. RE3228C
   3(S)-Hydroxy-11-Cis-Eicosenoyl Coenzyme A ⇌ H2O + "Trans,Cis-2,11-Eicosadienoyl Coenzyme A"  (cytosol)
   MetaNetX MNXR103834

207. RE3229C
   Hydrogen Ion + NADPH + "Trans,Cis-2,11-Eicosadienoyl Coenzyme A" ⇌ NADP + 11Z-Eicosenoyl Coenzyme A  (cytosol)
   MetaNetX MNXR103835

208. RE3225C
   Hydrogen Ion + Malonyl-CoA + 11Z-Eicosenoyl Coenzyme A → CO2 + CoA + 3-Oxo-13Cis-Docosenoyl Coenzyme A  (cytosol)
   Genes: ELOVL4 or ELOVL6 or ELOVL5 or ELOVL2
   MetaNetX MNXR103831

209. RE3230C
   Hydrogen Ion + NADPH + 3-Oxo-13Cis-Docosenoyl Coenzyme A ⇌ NADP + 3(S)-Hydroxy-13Cis-Docosenoyl Coenzyme A  (cytosol)
   MetaNetX MNXR103836

210. RE3231C
   3(S)-Hydroxy-13Cis-Docosenoyl Coenzyme A ⇌ H2O + "Trans,Cis-2,13-Docosadienoyl Coenzyme A"  (cytosol)
   MetaNetX MNXR103837

211. RE3232C
   Hydrogen Ion + NADPH + "Trans,Cis-2,13-Docosadienoyl Coenzyme A" ⇌ NADP + 13Z-docosenoyl-CoA  (cytosol)
   MetaNetX MNXR103838

212. RE3226C
   Hydrogen Ion + Malonyl-CoA + 13Z-docosenoyl-CoA → CO2 + CoA + 3-Oxo-Cis-15-Tetracosaenoyl Coenzyme A  (cytosol)
   Genes: ELOVL4 or ELOVL6 or ELOVL5 or ELOVL2
   MetaNetX MNXR103832

213. RE3234C
   Hydrogen Ion + NADPH + 3-Oxo-Cis-15-Tetracosaenoyl Coenzyme A ⇌ NADP + 3(S)-Hydroxy-Cis-15-Tetracosaenoyl Coenzyme A  (cytosol)
   MetaNetX MNXR103840

214. RE3235C
   3(S)-Hydroxy-Cis-15-Tetracosaenoyl Coenzyme A ⇌ H2O + "Trans,Cis-2,15-Tetracosadienoyl Coenzyme A"  (cytosol)
   MetaNetX MNXR103841

215. RE3236C
   Hydrogen Ion + NADPH + "Trans,Cis-2,15-Tetracosadienoyl Coenzyme A" ⇌ NADP + Nervonyl CoA  (cytosol)
   MetaNetX MNXR103842

216. RE3237C
   H2O + Nervonyl CoA ⇌ Hydrogen Ion + CoA + Nervonic acid  (cytosol)
   MetaNetX MNXR103843

217. Fatty Acyl Coenzyme A Desaturase (N-C18:2CoA -> N-C18:3CoA)
   Oxygen + Hydrogen Ion + NADH + Alpha-Linolenoyl-CoA → 2 H2O + NAD + Stearidonoyl CoA  (cytosol)
   Genes: FADS2
   MetaNetX MNXR97241

218. Fatty-Acyl Coenzyme A Elongation (N-C20:4CoA)
   Oxygen + 5 Hydrogen Ion + 4 NADPH + Stearidonoyl CoA + Malonyl-CoA → 3 H2O + 4 NADP + CO2 + CoA + Eicosatetranoyl coenzyme A  (cytosol)
   Genes: ELOVL4 or ELOVL6 or ELOVL5 or ELOVL2
   MetaNetX MNXR99220

219. Fatty Acyl Coenzyme A Desaturase (N-C20:4CoA -> N-C20:5CoA)
   Oxygen + Hydrogen Ion + NADH + Eicosatetranoyl coenzyme A → 2 H2O + NAD + "(5Z,8Z,11Z,14Z,17Z)-Icosapentaenoyl-CoA"  (cytosol)
   Genes: FADS1
   MetaNetX MNXR97251

220. Fatty-Acyl Coenzyme A Elongation (N-C20:5CoA)
   Oxygen + 5 Hydrogen Ion + 4 NADPH + "(5Z,8Z,11Z,14Z,17Z)-Icosapentaenoyl-CoA" + Malonyl-CoA → 3 H2O + 4 NADP + CO2 + CoA + Clupanodonyl CoA  (cytosol)
   Genes: ELOVL4 or ELOVL6 or ELOVL5 or ELOVL2
   MetaNetX MNXR99224

221. Stearoyl Coenzyme A Desaturase (N-C18:0CoA -> N-C18:1CoA)
   Oxygen + Hydrogen Ion + NADH + Stearoyl-CoA → 2 H2O + NAD + Oleoyl-CoA  (cytosol)
   Genes: SCD
   MetaNetX MNXR97243

222. RE3245C, EC 1.14.18.1
   H2O + Oleoyl-CoA ⇌ Hydrogen Ion + CoA + Oleic acid  (cytosol)

223. Stearoyl Coenzyme A Desaturase (N-C18:0CoA -> N-C18:1CoA), EC 1.14.19.1
   Oxygen + Hydrogen Ion + NADH + Stearoyl-CoA → 2 H2O + NAD + 11-Octadecenoyl Coenzyme A  (cytosol)
   Genes: SCD

224. Fatty Acyl Coenzyme A Desaturase (N-C18:1CoA -> N-C18:2CoA), EC 1.14.19.1
   Oxygen + Hydrogen Ion + NADH + 11-Octadecenoyl Coenzyme A → 2 H2O + NAD + "(6Z,9Z)-Octadecadienoyl Coenzyme A"  (cytosol)
   Genes: FADS2

225. Stearoyl Coenzyme A Desaturase (N-C18:0CoA -> N-C18:1CoA)
   Oxygen + Hydrogen Ion + NADH + Stearoyl-CoA → 2 H2O + NAD + trans-Octadec-2-enoyl-CoA  (cytosol)
   Genes: SCD
   MetaNetX MNXR97245

226. Fatty Acyl Coenzyme A Desaturase (N-C18:1CoA -> N-C18:2CoA)
   Oxygen + Hydrogen Ion + NADH + trans-Octadec-2-enoyl-CoA → 2 H2O + NAD + "(6Z,9Z)-Octadecadienoyl Coenzyme A"  (cytosol)
   Genes: FADS2
   MetaNetX MNXR97248

227. RE0583C, EC 2.7.4.6
   Hydrogen Ion + NADPH + trans-Octadec-2-enoyl-CoA ⇌ NADP + Stearoyl-CoA  (cytosol)

228. Palmitoyl Coenzyme A Hydrolase, EC 3.1.2.2
   H2O + Stearoyl-CoA ⇌ Hydrogen Ion + CoA + Stearic acid  (cytosol)
   Genes: ACOT6 or ACOT1 or BAAT

229. Fatty Acyl Coenzyme A Desaturase (N-C18:2CoA -> N-C18:3CoA)
   Oxygen + Hydrogen Ion + NADH + Linoleoyl-CoA → 2 H2O + NAD + Gamma-linolenoyl-CoA  (cytosol)
   Genes: FADS2 or FADS1
   MetaNetX MNXR97249

230. Fatty-Acyl Coenzyme A Elongation (N-C18:3CoA)
   Oxygen + 5 Hydrogen Ion + 4 NADPH + Gamma-linolenoyl-CoA + Malonyl-CoA → 3 H2O + 4 NADP + CO2 + CoA + "8Z,11Z,14Z-eicosatrienoyl-CoA"  (cytosol)
   Genes: ELOVL4 or ELOVL6 or ELOVL5 or ELOVL2
   MetaNetX MNXR99218

231. Fatty Acyl Coenzyme A Desaturase (N-C20:3CoA -> N-C20:4CoA)
   Oxygen + Hydrogen Ion + NADH + "8Z,11Z,14Z-eicosatrienoyl-CoA" → 2 H2O + NAD + Arachidonyl-CoA  (cytosol)
   Genes: FADS1
   MetaNetX MNXR97250

232. Fatty-Acyl Coenzyme A Elongation (N-C20:4CoA)
   Oxygen + 5 Hydrogen Ion + 4 NADPH + Arachidonyl-CoA + Malonyl-CoA → 3 H2O + 4 NADP + CO2 + CoA + Adrenyl coenzyme A  (cytosol)
   Genes: ELOVL4 or ELOVL6 or ELOVL5 or ELOVL2
   MetaNetX MNXR99222

233. Fatty Acyl Coenzyme A Synthase (N-C10:0CoA), EC 2.3.1.86
   3 Hydrogen Ion + 2 NADPH + Octanoyl-CoA + Malonyl-CoA → H2O + 2 NADP + CO2 + CoA + Decanoyl-CoA (n-C10:0CoA)  (cytosol)
   Genes: (FASN) or (FASN and ELOVL6) and (ELOVL5) and (ELOVL2)
   MetaNetX MNXR99385

234. Fatty-Acyl Coenzyme A Synthase (N-C12:0CoA), EC 2.3.1.86
   3 Hydrogen Ion + 2 NADPH + Malonyl-CoA + Decanoyl-CoA (n-C10:0CoA) → H2O + 2 NADP + CO2 + CoA + Lauroyl-CoA  (cytosol)
   Genes: (FASN) or (FASN and ELOVL6) and (ELOVL5) and (ELOVL2)
   MetaNetX MNXR99389

235. Fatty-Acyl Coenzyme A Synthase (N-C14:0CoA), EC 2.3.1.86
   3 Hydrogen Ion + 2 NADPH + Malonyl-CoA + Lauroyl-CoA → H2O + 2 NADP + CO2 + CoA + Tetradecanoyl-CoA  (cytosol)
   Genes: (FASN) or (FASN and ELOVL6) and (ELOVL5) and (ELOVL2)
   MetaNetX MNXR99393

236. Fatty-Acyl Coenzyme A Synthase (N-C16:0CoA), EC 2.3.1.86
   3 Hydrogen Ion + 2 NADPH + Tetradecanoyl-CoA + Malonyl-CoA → H2O + 2 NADP + CO2 + CoA + Palmityl-CoA  (cytosol)
   Genes: (FASN) or (FASN and ELOVL6) and (ELOVL5) and (ELOVL2)
   MetaNetX MNXR99399

237. Fatty-Acyl Coenzyme A Synthase (N-C18:0CoA), EC 2.3.1.86
   3 Hydrogen Ion + 2 NADPH + Palmityl-CoA + Malonyl-CoA → H2O + 2 NADP + CO2 + CoA + Stearoyl-CoA  (cytosol)
   Genes: (FASN) or (FASN and ELOVL6) and (ELOVL5) and (ELOVL2)
   MetaNetX MNXR99405

238. RE0565C, EC 2.3.1.199
   Hydrogen Ion + Stearoyl-CoA + Malonyl-CoA → CO2 + CoA + 3-Oxoeicosanoyl Coenzyme A  (cytosol)
   Genes: ELOVL4 or ELOVL6 or ELOVL5 or ELOVL2
   MetaNetX MNXR103450

239. RE0566C
   Hydrogen Ion + NADPH + 3-Oxoeicosanoyl Coenzyme A ⇌ NADP + 3-Hydroxyeicosanoyl Coenzyme A  (cytosol)
   MetaNetX MNXR103451

240. RE0567C
   3-Hydroxyeicosanoyl Coenzyme A ⇌ H2O + (2E)-Eicosenoyl Coenzyme A  (cytosol)
   MetaNetX MNXR103452

241. RE0568C
   Hydrogen Ion + NADPH + (2E)-Eicosenoyl Coenzyme A ⇌ NADP + Eicosanoyl-CoA  (cytosol)
   Genes: RPL14
   MetaNetX MNXR103453

242. Palmitoyl Coenzyme A Hydrolase
   H2O + Eicosanoyl-CoA ⇌ Hydrogen Ion + CoA + Arachidic acid  (cytosol)
   Genes: ACOT6 or ACOT1 or BAAT
   MetaNetX MNXR103462

243. "Fatty Acyl Coenzyme A Synthase (N-C8:0CoA), Lumped Reaction", EC 2.3.1.86
   9 Hydrogen Ion + 6 NADPH + Acetyl-CoA + 3 Malonyl-CoA → 3 H2O + 6 NADP + 3 CO2 + 3 CoA + Octanoyl-CoA  (cytosol)
   Genes: FASN
   MetaNetX MNXR99415

244. "B-Ketoacyl Synthetase (Palmitate, N-C16:0)", EC 2.3.1.41, 2.3.1.85
   20 Hydrogen Ion + 14 NADPH + Acetyl-CoA + 7 Malonyl-CoA → 6 H2O + 14 NADP + 7 CO2 + 8 CoA + Palmitic acid  (cytosol)
   Genes: (FASN) or (FASN and ELOVL6) and (ELOVL5) and (ELOVL2)
   MetaNetX MNXR100924

245. Fas180, EC 2.3.1.85
   3 Hydrogen Ion + 2 NADPH + Palmitic acid + Malonyl-CoA → H2O + 2 NADP + CO2 + CoA + Stearic acid  (cytosol)
   Genes: (FASN) or (FASN and ELOVL6) and (ELOVL5) and (ELOVL2)
   MetaNetX MNXR99402

246. Palmitoyl Coenzyme A Hydrolase, EC 3.1.2.2
   H2O + Tetracosanoyl-CoA ⇌ Hydrogen Ion + CoA + Tetracosanoic acid  (cytosol)
   Genes: ACOT6 or ACOT1 or BAAT

247. RE3238C
   H2O + 11Z-Eicosenoyl Coenzyme A ⇌ Hydrogen Ion + CoA + Eicosenoic acid  (cytosol)
   MetaNetX MNXR103844

248. RE3239C
   H2O + 13Z-docosenoyl-CoA ⇌ Hydrogen Ion + CoA + Erucic acid  (cytosol)
   MetaNetX MNXR103845

249. HMR_2374, EC 2.3.1.85
   Hydrogen Ion + NADPH + 3-Oxo-Dihomo-Gama-Linolenoyl Coenzyme A → NADP + 3(S)-Hydroxy-Dihomo-Gama-Linolenoyl Coenzyme A  (cytosol)

250. HMR_2376, EC 2.3.1.85
   3(S)-Hydroxy-Dihomo-Gama-Linolenoyl Coenzyme A → H2O + "Trans-2-Cis,Cis,Cis-8,11,14-Eicosatetraenoyl Coenzyme A"  (cytosol)

251. HMR_2391, EC 2.3.1.85
   Hydrogen Ion + NADPH + "2E,7Z,10Z,13Z,16Z-Docosapentaenoyl Coenzyme A" → NADP + Adrenyl coenzyme A  (cytosol)

252. Fatty Acyl Coenzyme A Desaturase (N-C24:5CoA -> N-C24:6CoA)
   Oxygen + Hydrogen Ion + NADH + "(9Z,12Z,15Z,18Z,21Z)-Tetracosapentaenoyl Coenzyme A" → 2 H2O + NAD + Tetracosahexaenoyl CoA  (cytosol)
   Genes: FADS2
   MetaNetX MNXR97254

253. Butyrate Coenzyme A Ligase, EC 6.2.1.2
   ATP + CoA + Caproate (6:0) → AMP + Pyrophosphate + Hexanoyl-CoA  (cytosol)
   Genes: ACSM3 or ACSM2B or ACSM1 or ACSM5 or ACSM2A or ACSM4

254. Fatty Acyl Coenzyme A Desaturase (N-C22:4CoA -> N-C22:5CoA)
   Hydrogen Ion + NADH + Oxygen + Adrenyl coenzyme A → NAD + 2 H2O + "Docosa-4,7,10,13,16-pentaenoyl CoA"  (compartment x)
   MetaNetX MNXR97252

255. Palmitoyl Coenzyme A Hydrolase, EC 3.1.2.2
   H2O + Tetracosanoyl-CoA ⇌ Hydrogen Ion + CoA + Tetracosanoic acid  (cytosol)
   Genes: ACOT6 or ACOT1 or BAAT

256. Palmitoyl Coenzyme A Desaturase (N-C16:0CoA -> N-C16:1CoA)
   Oxygen + Hydrogen Ion + NADH + Palmityl-CoA → 2 H2O + NAD + Palmitoleyl CoA  (cytosol)
   Genes: SCD
   MetaNetX MNXR97239

257. Stearoyl Coenzyme A Desaturase (N-C18:0CoA -> N-C18:1CoA), EC 1.14.19.1
   Oxygen + Hydrogen Ion + NADH + Stearoyl-CoA → 2 H2O + NAD + 11-Octadecenoyl Coenzyme A  (cytosol)
   Genes: SCD

258. Stearoyl Coenzyme A Desaturase (N-C18:0CoA -> N-C18:1CoA)
   Oxygen + Hydrogen Ion + NADH + Stearoyl-CoA → 2 H2O + NAD + trans-Octadec-2-enoyl-CoA  (cytosol)
   Genes: SCD
   MetaNetX MNXR97245

259. RE0583C, EC 2.7.4.6
   Hydrogen Ion + NADPH + trans-Octadec-2-enoyl-CoA ⇌ NADP + Stearoyl-CoA  (cytosol)

260. Palmitoyl Coenzyme A Hydrolase, EC 3.1.2.2
   H2O + Stearoyl-CoA ⇌ Hydrogen Ion + CoA + Stearic acid  (cytosol)
   Genes: ACOT6 or ACOT1 or BAAT

261. Fatty Acyl Coenzyme A Desaturase (N-C18:1CoA -> N-C18:2CoA)
   Oxygen + Hydrogen Ion + NADH + Oleoyl-CoA → 2 H2O + NAD + "(6Z,9Z)-Octadecadienoyl Coenzyme A"  (cytosol)
   Genes: FADS2
   MetaNetX MNXR97246

262. Fatty Acyl Coenzyme A Desaturase (N-C18:2CoA -> N-C18:3CoA)
   Oxygen + Hydrogen Ion + NADH + Linoleoyl-CoA → 2 H2O + NAD + Gamma-linolenoyl-CoA  (cytosol)
   Genes: FADS2 or FADS1
   MetaNetX MNXR97249

263. Fatty-Acyl Coenzyme A Elongation (N-C18:3CoA)
   Oxygen + 5 Hydrogen Ion + 4 NADPH + Gamma-linolenoyl-CoA + Malonyl-CoA → 3 H2O + 4 NADP + CO2 + CoA + "8Z,11Z,14Z-eicosatrienoyl-CoA"  (cytosol)
   Genes: ELOVL4 or ELOVL6 or ELOVL5 or ELOVL2
   MetaNetX MNXR99218

264. Fatty Acyl Coenzyme A Desaturase (N-C20:3CoA -> N-C20:4CoA)
   Oxygen + Hydrogen Ion + NADH + "8Z,11Z,14Z-eicosatrienoyl-CoA" → 2 H2O + NAD + Arachidonyl-CoA  (cytosol)
   Genes: FADS1
   MetaNetX MNXR97250

265. Fatty-Acyl Coenzyme A Elongation (N-C20:4CoA)
   Oxygen + 5 Hydrogen Ion + 4 NADPH + Arachidonyl-CoA + Malonyl-CoA → 3 H2O + 4 NADP + CO2 + CoA + Adrenyl coenzyme A  (cytosol)
   Genes: ELOVL4 or ELOVL6 or ELOVL5 or ELOVL2
   MetaNetX MNXR99222

266. Fatty-Acyl Coenzyme A Elongation (N-C20:4CoA)
   Oxygen + 5 Hydrogen Ion + 4 NADPH + Stearidonoyl CoA + Malonyl-CoA → 3 H2O + 4 NADP + CO2 + CoA + Eicosatetranoyl coenzyme A  (cytosol)
   Genes: ELOVL4 or ELOVL6 or ELOVL5 or ELOVL2
   MetaNetX MNXR99220

267. Fatty Acyl Coenzyme A Desaturase (N-C20:4CoA -> N-C20:5CoA)
   Oxygen + Hydrogen Ion + NADH + Eicosatetranoyl coenzyme A → 2 H2O + NAD + "(5Z,8Z,11Z,14Z,17Z)-Icosapentaenoyl-CoA"  (cytosol)
   Genes: FADS1
   MetaNetX MNXR97251

268. Fatty-Acyl Coenzyme A Synthase (N-C14:0CoA), EC 2.3.1.86
   3 Hydrogen Ion + 2 NADPH + Malonyl-CoA + Lauroyl-CoA → H2O + 2 NADP + CO2 + CoA + Tetradecanoyl-CoA  (cytosol)
   Genes: (FASN) or (FASN and ELOVL6) and (ELOVL5) and (ELOVL2)
   MetaNetX MNXR99393

269. RE0565C, EC 2.3.1.199
   Hydrogen Ion + Stearoyl-CoA + Malonyl-CoA → CO2 + CoA + 3-Oxoeicosanoyl Coenzyme A  (cytosol)
   Genes: ELOVL4 or ELOVL6 or ELOVL5 or ELOVL2
   MetaNetX MNXR103450

270. RE0566C
   Hydrogen Ion + NADPH + 3-Oxoeicosanoyl Coenzyme A ⇌ NADP + 3-Hydroxyeicosanoyl Coenzyme A  (cytosol)
   MetaNetX MNXR103451

271. RE0567C
   3-Hydroxyeicosanoyl Coenzyme A ⇌ H2O + (2E)-Eicosenoyl Coenzyme A  (cytosol)
   MetaNetX MNXR103452

272. RE0568C
   Hydrogen Ion + NADPH + (2E)-Eicosenoyl Coenzyme A ⇌ NADP + Eicosanoyl-CoA  (cytosol)
   Genes: RPL14
   MetaNetX MNXR103453

273. Palmitoyl Coenzyme A Hydrolase
   H2O + Eicosanoyl-CoA ⇌ Hydrogen Ion + CoA + Arachidic acid  (cytosol)
   Genes: ACOT6 or ACOT1 or BAAT
   MetaNetX MNXR103462

274. RE3224C
   Hydrogen Ion + Oleoyl-CoA + Malonyl-CoA → CO2 + CoA + 3-Oxo-11-Cis-Eicosenoyl Coenzyme A  (cytosol)
   Genes: ELOVL4 or ELOVL6 or ELOVL5 or ELOVL2
   MetaNetX MNXR103830

275. RE3227C
   Hydrogen Ion + NADPH + 3-Oxo-11-Cis-Eicosenoyl Coenzyme A ⇌ NADP + 3(S)-Hydroxy-11-Cis-Eicosenoyl Coenzyme A  (cytosol)
   MetaNetX MNXR103833

276. RE3228C
   3(S)-Hydroxy-11-Cis-Eicosenoyl Coenzyme A ⇌ H2O + "Trans,Cis-2,11-Eicosadienoyl Coenzyme A"  (cytosol)
   MetaNetX MNXR103834

277. RE3229C
   Hydrogen Ion + NADPH + "Trans,Cis-2,11-Eicosadienoyl Coenzyme A" ⇌ NADP + 11Z-Eicosenoyl Coenzyme A  (cytosol)
   MetaNetX MNXR103835

278. RE3238C
   H2O + 11Z-Eicosenoyl Coenzyme A ⇌ Hydrogen Ion + CoA + Eicosenoic acid  (cytosol)
   MetaNetX MNXR103844

279. RE3237C
   H2O + Nervonyl CoA ⇌ Hydrogen Ion + CoA + Nervonic acid  (cytosol)
   MetaNetX MNXR103843

280. RE3245C, EC 1.14.18.1
   H2O + Oleoyl-CoA ⇌ Hydrogen Ion + CoA + Oleic acid  (cytosol)

281. Fatty Acyl Coenzyme A Desaturase (N-C18:1CoA -> N-C18:2CoA)
   Oxygen + Hydrogen Ion + NADH + trans-Octadec-2-enoyl-CoA → 2 H2O + NAD + "(6Z,9Z)-Octadecadienoyl Coenzyme A"  (cytosol)
   Genes: FADS2
   MetaNetX MNXR97248

282. Fatty-Acyl Coenzyme A Synthase (N-C12:0CoA), EC 2.3.1.86
   3 Hydrogen Ion + 2 NADPH + Malonyl-CoA + Decanoyl-CoA (n-C10:0CoA) → H2O + 2 NADP + CO2 + CoA + Lauroyl-CoA  (cytosol)
   Genes: (FASN) or (FASN and ELOVL6) and (ELOVL5) and (ELOVL2)
   MetaNetX MNXR99389

283. HMR_2374, EC 2.3.1.85
   Hydrogen Ion + NADPH + 3-Oxo-Dihomo-Gama-Linolenoyl Coenzyme A → NADP + 3(S)-Hydroxy-Dihomo-Gama-Linolenoyl Coenzyme A  (cytosol)

284. HMR_2376, EC 2.3.1.85
   3(S)-Hydroxy-Dihomo-Gama-Linolenoyl Coenzyme A → H2O + "Trans-2-Cis,Cis,Cis-8,11,14-Eicosatetraenoyl Coenzyme A"  (cytosol)

285. Carboxylic Acid:Coa Ligase (AMP-Forming), EC 6.2.1.2
   ATP + CoA + Butyric acid → AMP + Pyrophosphate + Butyryl-CoA  (cytosol)
   Genes: ACSM3 or ACSM2B or ACSM1 or ACSM5 or ACSM2A or ACSM4
   KEGG R00389

286. Butyrate Coenzyme A Ligase, EC 6.2.1.2
   ATP + CoA + Caproate (6:0) → AMP + Pyrophosphate + Hexanoyl-CoA  (cytosol)
   Genes: ACSM3 or ACSM2B or ACSM1 or ACSM5 or ACSM2A or ACSM4

287. Fatty Acyl Coenzyme A Desaturase (N-C22:4CoA -> N-C22:5CoA)
   Hydrogen Ion + NADH + Oxygen + Adrenyl coenzyme A → NAD + 2 H2O + "Docosa-4,7,10,13,16-pentaenoyl CoA"  (compartment x)
   MetaNetX MNXR97252

288. Fatty Acyl Coenzyme A Desaturase (N-C22:5CoA -> N-C22:6CoA)
   Hydrogen Ion + NADH + Oxygen + Clupanodonyl CoA → NAD + 2 H2O + Cervonyl Coenzyme A  (compartment x)
   MetaNetX MNXR97253

289. Palmitoyl Coenzyme A Hydrolase
   H2O + Docosanoyl-CoA ⇌ Hydrogen Ion + CoA + Behenic acid  (cytosol)
   Genes: ACOT6 or ACOT1 or BAAT
   MetaNetX MNXR103463

290. Palmitoyl Coenzyme A Desaturase (N-C16:0CoA -> N-C16:1CoA)
   Oxygen + Hydrogen Ion + NADH + Palmityl-CoA → 2 H2O + NAD + Palmitoleyl CoA  (cytosol)
   Genes: SCD
   MetaNetX MNXR97239

291. RE3241C
   Hydrogen Ion + Palmitoleyl CoA + Malonyl-CoA → CO2 + CoA + 3-Oxo-Cis-9-Octadecenoyl Coenzyme A  (cytosol)
   Genes: ELOVL4 or ELOVL6 or ELOVL5 or ELOVL2
   MetaNetX MNXR103846

292. RE3242C
   Hydrogen Ion + NADPH + 3-Oxo-Cis-9-Octadecenoyl Coenzyme A ⇌ NADP + 3(S)-Hydroxy-Cis-9-Octadecenoyl Coenzyme A  (cytosol)
   MetaNetX MNXR103847

293. RE3243C
   3(S)-Hydroxy-Cis-9-Octadecenoyl Coenzyme A ⇌ H2O + "Trans,Cis-2,9-Octadecadienoyl Coenzyme A"  (cytosol)
   MetaNetX MNXR103848

294. RE3244C
   Hydrogen Ion + NADPH + "Trans,Cis-2,9-Octadecadienoyl Coenzyme A" ⇌ NADP + Oleoyl-CoA  (cytosol)
   MetaNetX MNXR103849

295. Fatty Acyl Coenzyme A Desaturase (N-C18:1CoA -> N-C18:2CoA)
   Oxygen + Hydrogen Ion + NADH + Oleoyl-CoA → 2 H2O + NAD + "(6Z,9Z)-Octadecadienoyl Coenzyme A"  (cytosol)
   Genes: FADS2
   MetaNetX MNXR97246

296. RE3224C
   Hydrogen Ion + Oleoyl-CoA + Malonyl-CoA → CO2 + CoA + 3-Oxo-11-Cis-Eicosenoyl Coenzyme A  (cytosol)
   Genes: ELOVL4 or ELOVL6 or ELOVL5 or ELOVL2
   MetaNetX MNXR103830

297. RE3227C
   Hydrogen Ion + NADPH + 3-Oxo-11-Cis-Eicosenoyl Coenzyme A ⇌ NADP + 3(S)-Hydroxy-11-Cis-Eicosenoyl Coenzyme A  (cytosol)
   MetaNetX MNXR103833

298. RE3228C
   3(S)-Hydroxy-11-Cis-Eicosenoyl Coenzyme A ⇌ H2O + "Trans,Cis-2,11-Eicosadienoyl Coenzyme A"  (cytosol)
   MetaNetX MNXR103834

299. RE3229C
   Hydrogen Ion + NADPH + "Trans,Cis-2,11-Eicosadienoyl Coenzyme A" ⇌ NADP + 11Z-Eicosenoyl Coenzyme A  (cytosol)
   MetaNetX MNXR103835

300. RE3225C
   Hydrogen Ion + Malonyl-CoA + 11Z-Eicosenoyl Coenzyme A → CO2 + CoA + 3-Oxo-13Cis-Docosenoyl Coenzyme A  (cytosol)
   Genes: ELOVL4 or ELOVL6 or ELOVL5 or ELOVL2
   MetaNetX MNXR103831

301. RE3230C
   Hydrogen Ion + NADPH + 3-Oxo-13Cis-Docosenoyl Coenzyme A ⇌ NADP + 3(S)-Hydroxy-13Cis-Docosenoyl Coenzyme A  (cytosol)
   MetaNetX MNXR103836

302. RE3231C
   3(S)-Hydroxy-13Cis-Docosenoyl Coenzyme A ⇌ H2O + "Trans,Cis-2,13-Docosadienoyl Coenzyme A"  (cytosol)
   MetaNetX MNXR103837

303. RE3232C
   Hydrogen Ion + NADPH + "Trans,Cis-2,13-Docosadienoyl Coenzyme A" ⇌ NADP + 13Z-docosenoyl-CoA  (cytosol)
   MetaNetX MNXR103838

304. RE3226C
   Hydrogen Ion + Malonyl-CoA + 13Z-docosenoyl-CoA → CO2 + CoA + 3-Oxo-Cis-15-Tetracosaenoyl Coenzyme A  (cytosol)
   Genes: ELOVL4 or ELOVL6 or ELOVL5 or ELOVL2
   MetaNetX MNXR103832

305. RE3234C
   Hydrogen Ion + NADPH + 3-Oxo-Cis-15-Tetracosaenoyl Coenzyme A ⇌ NADP + 3(S)-Hydroxy-Cis-15-Tetracosaenoyl Coenzyme A  (cytosol)
   MetaNetX MNXR103840

306. RE3235C
   3(S)-Hydroxy-Cis-15-Tetracosaenoyl Coenzyme A ⇌ H2O + "Trans,Cis-2,15-Tetracosadienoyl Coenzyme A"  (cytosol)
   MetaNetX MNXR103841

307. RE3236C
   Hydrogen Ion + NADPH + "Trans,Cis-2,15-Tetracosadienoyl Coenzyme A" ⇌ NADP + Nervonyl CoA  (cytosol)
   MetaNetX MNXR103842

308. RE3237C
   H2O + Nervonyl CoA ⇌ Hydrogen Ion + CoA + Nervonic acid  (cytosol)
   MetaNetX MNXR103843

309. Fatty Acyl Coenzyme A Desaturase (N-C18:2CoA -> N-C18:3CoA)
   Oxygen + Hydrogen Ion + NADH + Alpha-Linolenoyl-CoA → 2 H2O + NAD + Stearidonoyl CoA  (cytosol)
   Genes: FADS2
   MetaNetX MNXR97241

310. Stearoyl Coenzyme A Desaturase (N-C18:0CoA -> N-C18:1CoA)
   Oxygen + Hydrogen Ion + NADH + Stearoyl-CoA → 2 H2O + NAD + Oleoyl-CoA  (cytosol)
   Genes: SCD
   MetaNetX MNXR97243

311. RE3245C, EC 1.14.18.1
   H2O + Oleoyl-CoA ⇌ Hydrogen Ion + CoA + Oleic acid  (cytosol)

312. Stearoyl Coenzyme A Desaturase (N-C18:0CoA -> N-C18:1CoA), EC 1.14.19.1
   Oxygen + Hydrogen Ion + NADH + Stearoyl-CoA → 2 H2O + NAD + 11-Octadecenoyl Coenzyme A  (cytosol)
   Genes: SCD

313. Fatty Acyl Coenzyme A Desaturase (N-C18:1CoA -> N-C18:2CoA), EC 1.14.19.1
   Oxygen + Hydrogen Ion + NADH + 11-Octadecenoyl Coenzyme A → 2 H2O + NAD + "(6Z,9Z)-Octadecadienoyl Coenzyme A"  (cytosol)
   Genes: FADS2

314. Stearoyl Coenzyme A Desaturase (N-C18:0CoA -> N-C18:1CoA)
   Oxygen + Hydrogen Ion + NADH + Stearoyl-CoA → 2 H2O + NAD + trans-Octadec-2-enoyl-CoA  (cytosol)
   Genes: SCD
   MetaNetX MNXR97245

315. Fatty Acyl Coenzyme A Desaturase (N-C18:1CoA -> N-C18:2CoA)
   Oxygen + Hydrogen Ion + NADH + trans-Octadec-2-enoyl-CoA → 2 H2O + NAD + "(6Z,9Z)-Octadecadienoyl Coenzyme A"  (cytosol)
   Genes: FADS2
   MetaNetX MNXR97248

316. RE0583C, EC 2.7.4.6
   Hydrogen Ion + NADPH + trans-Octadec-2-enoyl-CoA ⇌ NADP + Stearoyl-CoA  (cytosol)

317. Palmitoyl Coenzyme A Hydrolase, EC 3.1.2.2
   H2O + Stearoyl-CoA ⇌ Hydrogen Ion + CoA + Stearic acid  (cytosol)
   Genes: ACOT6 or ACOT1 or BAAT

318. Fatty Acyl Coenzyme A Desaturase (N-C18:2CoA -> N-C18:3CoA)
   Oxygen + Hydrogen Ion + NADH + Linoleoyl-CoA → 2 H2O + NAD + Gamma-linolenoyl-CoA  (cytosol)
   Genes: FADS2 or FADS1
   MetaNetX MNXR97249

319. Fatty Acyl Coenzyme A Desaturase (N-C20:3CoA -> N-C20:4CoA)
   Oxygen + Hydrogen Ion + NADH + "8Z,11Z,14Z-eicosatrienoyl-CoA" → 2 H2O + NAD + Arachidonyl-CoA  (cytosol)
   Genes: FADS1
   MetaNetX MNXR97250

320. Fatty Acyl Coenzyme A Desaturase (N-C20:4CoA -> N-C20:5CoA)
   Oxygen + Hydrogen Ion + NADH + Eicosatetranoyl coenzyme A → 2 H2O + NAD + "(5Z,8Z,11Z,14Z,17Z)-Icosapentaenoyl-CoA"  (cytosol)
   Genes: FADS1
   MetaNetX MNXR97251

321. Fatty Acyl Coenzyme A Synthase (N-C10:0CoA), EC 2.3.1.86
   3 Hydrogen Ion + 2 NADPH + Octanoyl-CoA + Malonyl-CoA → H2O + 2 NADP + CO2 + CoA + Decanoyl-CoA (n-C10:0CoA)  (cytosol)
   Genes: (FASN) or (FASN and ELOVL6) and (ELOVL5) and (ELOVL2)
   MetaNetX MNXR99385

322. Fatty-Acyl Coenzyme A Synthase (N-C12:0CoA), EC 2.3.1.86
   3 Hydrogen Ion + 2 NADPH + Malonyl-CoA + Decanoyl-CoA (n-C10:0CoA) → H2O + 2 NADP + CO2 + CoA + Lauroyl-CoA  (cytosol)
   Genes: (FASN) or (FASN and ELOVL6) and (ELOVL5) and (ELOVL2)
   MetaNetX MNXR99389

323. Fatty-Acyl Coenzyme A Synthase (N-C14:0CoA), EC 2.3.1.86
   3 Hydrogen Ion + 2 NADPH + Malonyl-CoA + Lauroyl-CoA → H2O + 2 NADP + CO2 + CoA + Tetradecanoyl-CoA  (cytosol)
   Genes: (FASN) or (FASN and ELOVL6) and (ELOVL5) and (ELOVL2)
   MetaNetX MNXR99393

324. Fatty-Acyl Coenzyme A Synthase (N-C16:0CoA), EC 2.3.1.86
   3 Hydrogen Ion + 2 NADPH + Tetradecanoyl-CoA + Malonyl-CoA → H2O + 2 NADP + CO2 + CoA + Palmityl-CoA  (cytosol)
   Genes: (FASN) or (FASN and ELOVL6) and (ELOVL5) and (ELOVL2)
   MetaNetX MNXR99399

325. Fatty-Acyl Coenzyme A Synthase (N-C18:0CoA), EC 2.3.1.86
   3 Hydrogen Ion + 2 NADPH + Palmityl-CoA + Malonyl-CoA → H2O + 2 NADP + CO2 + CoA + Stearoyl-CoA  (cytosol)
   Genes: (FASN) or (FASN and ELOVL6) and (ELOVL5) and (ELOVL2)
   MetaNetX MNXR99405

326. RE0565C, EC 2.3.1.199
   Hydrogen Ion + Stearoyl-CoA + Malonyl-CoA → CO2 + CoA + 3-Oxoeicosanoyl Coenzyme A  (cytosol)
   Genes: ELOVL4 or ELOVL6 or ELOVL5 or ELOVL2
   MetaNetX MNXR103450

327. RE0566C
   Hydrogen Ion + NADPH + 3-Oxoeicosanoyl Coenzyme A ⇌ NADP + 3-Hydroxyeicosanoyl Coenzyme A  (cytosol)
   MetaNetX MNXR103451

328. RE0567C
   3-Hydroxyeicosanoyl Coenzyme A ⇌ H2O + (2E)-Eicosenoyl Coenzyme A  (cytosol)
   MetaNetX MNXR103452

329. RE0568C
   Hydrogen Ion + NADPH + (2E)-Eicosenoyl Coenzyme A ⇌ NADP + Eicosanoyl-CoA  (cytosol)
   Genes: RPL14
   MetaNetX MNXR103453

330. Palmitoyl Coenzyme A Hydrolase
   H2O + Eicosanoyl-CoA ⇌ Hydrogen Ion + CoA + Arachidic acid  (cytosol)
   Genes: ACOT6 or ACOT1 or BAAT
   MetaNetX MNXR103462

331. "Fatty Acyl Coenzyme A Synthase (N-C8:0CoA), Lumped Reaction", EC 2.3.1.86
   9 Hydrogen Ion + 6 NADPH + Acetyl-CoA + 3 Malonyl-CoA → 3 H2O + 6 NADP + 3 CO2 + 3 CoA + Octanoyl-CoA  (cytosol)
   Genes: FASN
   MetaNetX MNXR99415

332. "B-Ketoacyl Synthetase (Palmitate, N-C16:0)", EC 2.3.1.41, 2.3.1.85
   20 Hydrogen Ion + 14 NADPH + Acetyl-CoA + 7 Malonyl-CoA → 6 H2O + 14 NADP + 7 CO2 + 8 CoA + Palmitic acid  (cytosol)
   Genes: (FASN) or (FASN and ELOVL6) and (ELOVL5) and (ELOVL2)
   MetaNetX MNXR100924

333. Palmitoyl Coenzyme A Hydrolase, EC 3.1.2.2
   H2O + Tetracosanoyl-CoA ⇌ Hydrogen Ion + CoA + Tetracosanoic acid  (cytosol)
   Genes: ACOT6 or ACOT1 or BAAT

334. RE3238C
   H2O + 11Z-Eicosenoyl Coenzyme A ⇌ Hydrogen Ion + CoA + Eicosenoic acid  (cytosol)
   MetaNetX MNXR103844

335. RE3239C
   H2O + 13Z-docosenoyl-CoA ⇌ Hydrogen Ion + CoA + Erucic acid  (cytosol)
   MetaNetX MNXR103845

336. "Linoleoyl Coenzyme A, Ferrocytochrome B5:Oxygen Oxidoreductase (6, 7 Cis-Dehydrogenating)", EC 1.14.19.3
   Oxygen + Hydrogen Ion + NADPH + Linoleoyl-CoA → 2 H2O + NADP + Gamma-linolenoyl-CoA  (cytosol)
   Genes: FADS2 or FADS1 or FADS3
   KEGG R03814

337. HMR_2374, EC 2.3.1.85
   Hydrogen Ion + NADPH + 3-Oxo-Dihomo-Gama-Linolenoyl Coenzyme A → NADP + 3(S)-Hydroxy-Dihomo-Gama-Linolenoyl Coenzyme A  (cytosol)

338. HMR_2376, EC 2.3.1.85
   3(S)-Hydroxy-Dihomo-Gama-Linolenoyl Coenzyme A → H2O + "Trans-2-Cis,Cis,Cis-8,11,14-Eicosatetraenoyl Coenzyme A"  (cytosol)

339. HMR_2391, EC 2.3.1.85
   Hydrogen Ion + NADPH + "2E,7Z,10Z,13Z,16Z-Docosapentaenoyl Coenzyme A" → NADP + Adrenyl coenzyme A  (cytosol)

340. Prostaglandin-Endoperoxide Synthase, EC 1.14.99.1
   2 Oxygen + Hydrogen Ion + NADPH + Eicosapentaenoic acid → H2O + NADP + Prostaglandin H3  (cytosol)
   Genes: PTGS2 or PTGS1 or TBCB

341. Fatty Acyl Coenzyme A Desaturase (N-C24:5CoA -> N-C24:6CoA)
   Oxygen + Hydrogen Ion + NADH + "(9Z,12Z,15Z,18Z,21Z)-Tetracosapentaenoyl Coenzyme A" → 2 H2O + NAD + Tetracosahexaenoyl CoA  (cytosol)
   Genes: FADS2
   MetaNetX MNXR97254

342. Carboxylic Acid:Coa Ligase (AMP-Forming), EC 6.2.1.2
   ATP + CoA + Butyric acid → AMP + Pyrophosphate + Butyryl-CoA  (cytosol)
   Genes: ACSM3 or ACSM2B or ACSM1 or ACSM5 or ACSM2A or ACSM4
   KEGG R00389

343. Butyrate Coenzyme A Ligase, EC 6.2.1.2
   ATP + CoA + Caproate (6:0) → AMP + Pyrophosphate + Hexanoyl-CoA  (cytosol)
   Genes: ACSM3 or ACSM2B or ACSM1 or ACSM5 or ACSM2A or ACSM4

344. Fatty Acyl Coenzyme A Desaturase (N-C22:5CoA -> N-C22:6CoA)
   Hydrogen Ion + NADH + Oxygen + Clupanodonyl CoA → NAD + 2 H2O + Cervonyl Coenzyme A  (compartment x)
   MetaNetX MNXR97253

345. Palmitoyl Coenzyme A Hydrolase, EC 3.1.2.2
   H2O + Stearoyl-CoA ⇌ Hydrogen Ion + CoA + Stearic acid  (cytosol)
   Genes: ACOT6 or ACOT1 or BAAT

346. Palmitoyl Coenzyme A Desaturase (N-C16:0CoA -> N-C16:1CoA)
   Oxygen + Hydrogen Ion + NADH + Palmityl-CoA → 2 H2O + NAD + Palmitoleyl CoA  (cytosol)
   Genes: SCD
   MetaNetX MNXR97239

347. Fatty Acyl Coenzyme A Desaturase (N-C18:2CoA -> N-C18:3CoA)
   Oxygen + Hydrogen Ion + NADH + Alpha-Linolenoyl-CoA → 2 H2O + NAD + Stearidonoyl CoA  (cytosol)
   Genes: FADS2
   MetaNetX MNXR97241

348. Fatty-Acyl Coenzyme A Elongation (N-C20:4CoA)
   Oxygen + 5 Hydrogen Ion + 4 NADPH + Stearidonoyl CoA + Malonyl-CoA → 3 H2O + 4 NADP + CO2 + CoA + Eicosatetranoyl coenzyme A  (cytosol)
   Genes: ELOVL4 or ELOVL6 or ELOVL5 or ELOVL2
   MetaNetX MNXR99220